AGORA 1.03 Methanomassiliicoccus luminyensis B10: Pentose and glucuronate interconversions
Organism: Methanomassiliicoccus luminyensis B10
5 reactions and 7 genes.

reaction | equation | compartment | EC | gene rule | PMID
ABTOXy: L-arabinitol:NADP oxidoreductase | L-arabinitol + NADP+ <-> L-arabinose + H+ + NADPH | cytosol | - | g.223963.CDS.2540 or g.223963.CDS.2347 | -
ARAI: L-arabinose isomerase | L-arabinose <-> L-Ribulose | cytosol | 5.3.1.4, 5.3.1.5 | g.223963.CDS.1300 or g.223963.CDS.761 | -
DRIBI: D ribose aldose ketose isomerase | D-ribose <-> D-ribulose | cytosol | - | g.223963.CDS.587 | -
RBLIi: Ribulose isomerase, irreversible | D-ribulose -> D-Arabinose | cytosol | - | unknown gene | -
UDPGDr: UDPglucoseNAD+ oxidoreductase | H2O + 2 NAD+ + UDPglucose <-> 3 H+ + 2 NADH + UDP-D-glucuronate | cytosol | - | g.223963.CDS.306 or g.223963.CDS.105 | -